One subsystem of Gut microbiome atlas model msp_0229, a genome-scale metabolic model of Prevotella sp. 885 (metagenomic species pangenome msp_0229): 16 reactions.
The model file names no subsystems; reactions are grouped by the subsystem or pathway that their identifiers have in BiGG, VMH, KEGG or MetaCyc, so a group may be only a fragment of its pathway.

1. (R)-Mevalonate:NAD+ oxidoreductase (CoA-acetylating), EC 1.1.1.88
   2 NAD + CoA + Mevalonic acid <=> 2 NADH + 2 H+ + HMG-CoA  (cytosol)

2. ATP:(R)-5-phosphomevalonate phosphotransferase, EC 2.7.4.2
   ATP + 5-phosphomevalonate <=> ADP + 5-diphosphomevalonate  (cytosol)

3. ATP:(R)-5-diphosphomevalonate carboxy-lyase (dehydrating), EC 4.1.1.33
   ATP + 5-diphosphomevalonate => ADP + Phosphate + CO2 + Isopentenyldiphosphate  (cytosol)

4. Isopentenyl-diphosphate delta3-delta2-isomerase, EC 5.3.3.2
   Isopentenyldiphosphate <=> DMAPP  (cytosol)

5. Dimethylallyl-diphosphate:isopentenyl-diphosphate, EC 2.5.1.1, 2.5.1.10, 2.5.1.29
   Isopentenyldiphosphate + DMAPP => PPi + Geranyldiphosphate  (cytosol)

6. Geranyl-diphosphate:isopentenyl-diphosphate geranyltrans-transferase, EC 2.5.1.1, 2.5.1.10, 2.5.1.29
   Isopentenyldiphosphate + Geranyldiphosphate => PPi + Farnesyldiphosphate  (cytosol)

7. trans,trans-Farnesyl-diphosphate:isopentenyl-diphosphate, EC 2.5.1.29
   Isopentenyldiphosphate + Farnesyldiphosphate => PPi + Geranylgeranyl diphosphate  (cytosol)

8. Hexaprenyl-pyrophosphate-synthase, EC 2.5.1.83
   3 Isopentenyldiphosphate + Farnesyldiphosphate => 3 PPi + all-trans-Hexaprenyl diphosphate  (cytosol)

9. di-trans,poly-cis-Decaprenyl-diphosphate:isopentenyl-diphosphate, EC 2.5.1.31
   7 Isopentenyldiphosphate + trans,trans,cis-Geranylgeranyl diphosphate => 7 PPi + Bactoprenyl diphosphate  (cytosol)

10. CTP: 2-C-Methyl-D-erythritol 4-phosphate cytidylyltransferase, EC 2.7.7.60
   CTP + 2-C-methyl-D-erythritol4-phosphate <=> PPi + 4--cytidine5-diphospho-2-C-methyl-D-erythritol  (cytosol)

11. ATP: 4-(Cytidine 5'-diphospho)-2-C-methyl-D-erythritol, EC 2.7.1.148
   ATP + 4--cytidine5-diphospho-2-C-methyl-D-erythritol <=> ADP + 2-phospho-4--cytidine5-diphospho-2-C-methyl-D-erythritol  (cytosol)

12. 2-Phospho-4-(cytidine 5'-diphospho)-2-C-methyl-D-erythritol, EC 4.6.1.12
   CMP + 2-C-methyl-D-erythritol2-4-cyclodiphosphate => 2-phospho-4--cytidine5-diphospho-2-C-methyl-D-erythritol  (cytosol)

13. 1-Deoxy-D-xylulose-5-phosphate isomeroreductase, EC 1.1.1.267
   NADP + 2-C-methyl-D-erythritol4-phosphate <=> NADPH + H+ + 1-deoxy-D-xylulose5-phosphate  (cytosol)

14. (E)-4-hydroxy-3-methylbut-2-en-1-yl-diphosphate:oxidized ferredoxinoxidoreductase (hydrating), EC 1.17.7.1
   2-C-methyl-D-erythritol2-4-cyclodiphosphate + 2 Reducedferredoxin <=> H2O + 1-Hydroxy-2-methyl-2-butenyl 4-diphosphate + 2 Oxidizedferredoxin  (cytosol)

15. isopentenyl-diphosphate:NAD(P)+ oxidoreductase, EC 1.17.1.2
   NADPH + H+ + 1-Hydroxy-2-methyl-2-butenyl 4-diphosphate => H2O + NADP + Isopentenyldiphosphate  (cytosol)

16. 1-hydroxy-2-methyl-2-(E)-butenyl 4-diphosphate reductase (dmpp), EC 1.17.1.2
   NADH + H+ + 1-Hydroxy-2-methyl-2-butenyl 4-diphosphate => H2O + NAD + DMAPP  (cytosol)

Subsystem: Terpenoid backbone biosynthesis